# Nucleotide metabolism - Arthrobacter sp. Hiyo4
KEGG pathway arty01232
Organism: Arthrobacter sp. Hiyo4 (Prokaryotes > Bacteria > Actinomycetota > Arthrobacter)
Genes are placed on KEGG's reference pathway by orthology. The organism may not use every step.
Class: Pathway map

Deoxyribonucleotide biosynthesis, ADP/GDP/CDP/UDP => dATP/dGTP/dCTP/dUTP (module M00053, complete in this genome)
(1) ADP => dADP. dADP + Thioredoxin disulfide + H2O <=> Thioredoxin + ADP (R02017, EC 1.17.4.1). Catalysed by ribonucleoside-diphosphate reductase alpha chain: AHiyo4_27530; ribonucleoside-diphosphate reductase beta chain: AHiyo4_27520.
(2) dADP <=> dATP. ATP + dADP <=> ADP + dATP (R01137, EC 2.7.4.6). Catalysed by nucleoside-diphosphate kinase: AHiyo4_28120.
(3) New starting compound: GDP => dGDP. dGDP + Thioredoxin disulfide + H2O <=> GDP + Thioredoxin (R02019, EC 1.17.4.1). Catalysed by ribonucleoside-diphosphate reductase alpha chain: AHiyo4_27530; ribonucleoside-diphosphate reductase beta chain: AHiyo4_27520.
(4) dGDP <=> dGTP. ATP + dGDP <=> ADP + dGTP (R01857, EC 2.7.4.6). Catalysed by nucleoside-diphosphate kinase: AHiyo4_28120.
(5) New starting compound: CDP => dCDP. dCDP + Thioredoxin disulfide + H2O <=> Thioredoxin + CDP (R02024, EC 1.17.4.1). Catalysed by ribonucleoside-diphosphate reductase alpha chain: AHiyo4_27530; ribonucleoside-diphosphate reductase beta chain: AHiyo4_27520.
(6) dCDP <=> dCTP. ATP + dCDP <=> ADP + dCTP (R02326, EC 2.7.4.6). Catalysed by nucleoside-diphosphate kinase: AHiyo4_28120.
(7) New starting compound: UDP <=> dUDP. dUDP + Thioredoxin disulfide + H2O <=> Thioredoxin + UDP (R02018, EC 1.17.4.1). Catalysed by ribonucleoside-diphosphate reductase alpha chain: AHiyo4_27530; ribonucleoside-diphosphate reductase beta chain: AHiyo4_27520.
(8) dUDP <=> dUTP. ATP + dUDP <=> ADP + dUTP (R02331, EC 2.7.4.6). Catalysed by nucleoside-diphosphate kinase: AHiyo4_28120.

Pyrimidine deoxyribonucleotide biosynthesis, UDP => dTTP (module M00938, complete in this genome)
(1) UDP <=> dUDP. Reaction R02018 (AHiyo4_27530, AHiyo4_27520), as in step 7 of module M00053.
(2) dUDP <=> dUTP. Reaction R02331 (AHiyo4_28120), as in step 8 of module M00053.
(3) dUTP => dUMP. dUTP + H2O <=> dUMP + Diphosphate (R02100, EC 3.6.1.23). Catalysed by dUTP diphosphatase: AHiyo4_19970.
(4) dUMP => dTMP. dUMP + 5,10-Methylenetetrahydrofolate <=> Dihydrofolate + dTMP (R02101, EC 2.1.1.45). Catalysed by thymidylate synthase: AHiyo4_37210.
(5) dTMP => dTDP. ATP + dTMP <=> ADP + dTDP (R02094, EC 2.7.4.9). Catalysed by dTMP kinase: AHiyo4_46860.
(6) dTDP <=> dTTP. ATP + dTDP <=> ADP + dTTP (R02093, EC 2.7.4.6). Catalysed by nucleoside-diphosphate kinase: AHiyo4_28120.

Guanine ribonucleotide biosynthesis, IMP => GDP,GTP (module M00050, complete in this genome)
(1) IMP => Xanthosine 5'-phosphate. IMP + NAD+ + H2O <=> Xanthosine 5'-phosphate + NADH + H+ (R01130, EC 1.1.1.205). Catalysed by IMP dehydrogenase: AHiyo4_35180, AHiyo4_35260.
(2) Xanthosine 5'-phosphate => GMP. ATP + Xanthosine 5'-phosphate + Ammonia <=> AMP + Diphosphate + GMP (R01230, EC 6.3.5.2). Catalysed by GMP synthase (glutamine-hydrolysing): AHiyo4_35110. Alternatively: ATP + Xanthosine 5'-phosphate + L-Glutamine + H2O <=> AMP + Diphosphate + GMP + L-Glutamate (R01231, EC 6.3.5.2). Catalysed by GMP synthase (glutamine-hydrolysing): AHiyo4_35110.
(3) GMP <=> GDP. ATP + GMP <=> ADP + GDP (R00332, EC 2.7.4.8). Catalysed by guanylate kinase: AHiyo4_25520.
(4) GDP <=> GTP. ATP + GDP <=> ADP + GTP (R00330, EC 2.7.4.6). Catalysed by nucleoside-diphosphate kinase: AHiyo4_28120.

Pyrimidine ribonucleotide biosynthesis, UMP => UDP/UTP,CDP/CTP (module M00052, complete in this genome)
(1) UMP <=> UDP. ATP + UMP <=> ADP + UDP (R00158, EC 2.7.4.22). Catalysed by uridylate kinase: AHiyo4_16100.
(2) UDP <=> UTP. ATP + UDP <=> ADP + UTP (R00156, EC 2.7.4.6). Catalysed by nucleoside-diphosphate kinase: AHiyo4_28120.
(3) UTP => CTP. ATP + UTP + Ammonia <=> ADP + Orthophosphate + CTP (R00571, EC 6.3.4.2). Catalysed by CTP synthase: AHiyo4_18190. Alternatively: ATP + UTP + L-Glutamine + H2O <=> ADP + Orthophosphate + CTP + L-Glutamate (R00573, EC 6.3.4.2). Catalysed by CTP synthase: AHiyo4_18190.
(4) CTP <=> CDP. ATP + CDP <=> ADP + CTP (R00570, EC 2.7.4.6). Catalysed by nucleoside-diphosphate kinase: AHiyo4_28120.

Adenine ribonucleotide degradation, AMP => Urate (module M00958, partly present)
(1) AMP => IMP. Reaction R00181. No gene is listed for this step.
(2) IMP => Inosine. IMP + H2O <=> Inosine + Orthophosphate (R01126, EC 3.1.3.5). Catalysed by 5'-nucleotidase: AHiyo4_05770.
(3) From the substrate of step 1: AMP => Adenosine. AMP + H2O <=> Adenosine + Orthophosphate (R00183, EC 3.1.3.5). Catalysed by 5'-nucleotidase: AHiyo4_05770.
(4) Adenosine => Inosine. Adenosine + H2O <=> Inosine + Ammonia (R01560, EC 3.5.4.4). Catalysed by adenosine deaminase: AHiyo4_13360.
(5) Inosine <=> Hypoxanthine. Inosine + Orthophosphate <=> Hypoxanthine + alpha-D-Ribose 1-phosphate (R01863, EC 2.4.2.1). Catalysed by purine-nucleoside phosphorylase: AHiyo4_14690.
(6) Hypoxanthine => Xanthine. Reaction R01768 or R01769. No gene is listed for this step.
(7) Xanthine => Urate. Reaction R02103 or R02107. No gene is listed for this step.

Adenine ribonucleotide biosynthesis, IMP => ADP,ATP (module M00049, partly present)
(1) IMP => N6-(1,2-Dicarboxyethyl)-AMP. Reaction R01135. No gene is listed for this step.
(2) N6-(1,2-Dicarboxyethyl)-AMP => AMP. N6-(1,2-Dicarboxyethyl)-AMP <=> Fumarate + AMP (R01083, EC 4.3.2.2). Catalysed by adenylosuccinate lyase: AHiyo4_50280.
(3) AMP <=> ADP. ATP + AMP <=> 2 ADP (R00127, EC 2.7.4.3). Catalysed by adenylate kinase: AHiyo4_36370, AHiyo4_43250.
(4) ADP <=> ATP. ATP + NDP <=> ADP + Nucleoside triphosphate (R00331, EC 2.7.4.6). Catalysed by nucleoside-diphosphate kinase: AHiyo4_28120.

Guanine ribonucleotide degradation, GMP => Urate (module M00959, partly present)
(1) GMP => Guanosine. GMP + H2O <=> Guanosine + Orthophosphate (R01227, EC 3.1.3.5). Catalysed by 5'-nucleotidase: AHiyo4_05770.
(2) Guanosine <=> Guanine. Guanosine + Orthophosphate <=> Guanine + alpha-D-Ribose 1-phosphate (R02147, EC 2.4.2.1). Catalysed by purine-nucleoside phosphorylase: AHiyo4_14690.
(3) Guanine => Xanthine. Guanine + H2O <=> Xanthine + Ammonia (R01676, EC 3.5.4.3). Catalysed by guanine deaminase: AHiyo4_16840, AHiyo4_44050.
(4) Xanthine => Urate. Reaction R02103 or R02107. No gene is listed for this step.

Further reactions
Adenine => Hypoxanthine. Adenine + H2O <=> Hypoxanthine + Ammonia (R01244, EC 3.5.4.2). Catalysed by adenine deaminase: AHiyo4_10130.
Hypoxanthine => IMP. IMP + Diphosphate <=> Hypoxanthine + 5-Phospho-alpha-D-ribose 1-diphosphate (R01132, EC 2.4.2.8). Catalysed by hypoxanthine phosphoribosyltransferase: AHiyo4_02990.
dGTP => Deoxyguanosine. dGTP + H2O <=> Deoxyguanosine + Triphosphate (R01856, EC 3.1.5.1). Catalysed by dGTPase: AHiyo4_15880.
dGMP => Deoxyguanosine. dGMP + H2O <=> Deoxyguanosine + Orthophosphate (R01968, EC 3.1.3.5). Catalysed by 5'-nucleotidase: AHiyo4_05770.
Deoxyguanosine <=> Guanine. Deoxyguanosine + Orthophosphate <=> Guanine + 2-Deoxy-D-ribose 1-phosphate (R01969, EC 2.4.2.1). Catalysed by purine-nucleoside phosphorylase: AHiyo4_14690.
Guanine => GMP. GMP + Diphosphate <=> Guanine + 5-Phospho-alpha-D-ribose 1-diphosphate (R01229, EC 2.4.2.8). Catalysed by hypoxanthine phosphoribosyltransferase: AHiyo4_02990.
dGMP <=> dGDP. ATP + dGMP <=> ADP + dGDP (R02090, EC 2.7.4.8). Catalysed by guanylate kinase: AHiyo4_25520.
Cytosine => Uracil. Cytosine + H2O <=> Uracil + Ammonia (R00974, EC 3.5.4.1). Catalysed by cytosine/creatinine deaminase: AHiyo4_01570, AHiyo4_11830.
Uracil => UMP. UMP + Diphosphate <=> Uracil + 5-Phospho-alpha-D-ribose 1-diphosphate (R00966, EC 2.4.2.9). Catalysed by uracil phosphoribosyltransferase: AHiyo4_07260.
UMP => Uridine. UMP + H2O <=> Uridine + Orthophosphate (R00963, EC 3.1.3.5). Catalysed by 5'-nucleotidase: AHiyo4_05770.
CMP => Cytidine. CMP + H2O <=> Cytidine + Orthophosphate (R00511, EC 3.1.3.5). Catalysed by 5'-nucleotidase: AHiyo4_05770.
CMP <=> CDP. ATP + CMP <=> ADP + CDP (R00512, EC 2.7.4.25). Catalysed by CMP/dCMP kinase: AHiyo4_18450.
Cytidine => Uridine. Cytidine + H2O <=> Uridine + Ammonia (R01878, EC 3.5.4.5). Catalysed by cytidine deaminase: AHiyo4_13290.
dUMP => dUDP. ATP + dUMP <=> ADP + dUDP (R02098, EC 2.7.4.9). Catalysed by dTMP kinase: AHiyo4_46860.
dUMP => Deoxyuridine. dUMP + H2O <=> Deoxyuridine + Orthophosphate (R02102, EC 3.1.3.5). Catalysed by 5'-nucleotidase: AHiyo4_05770.
Deoxyuridine => dUMP. ATP + Deoxyuridine <=> ADP + dUMP (R02099, EC 2.7.1.21). Catalysed by thymidine kinase: AHiyo4_50340.
dCMP => Deoxycytidine. dCMP + H2O <=> Deoxycytidine + Orthophosphate (R01664, EC 3.1.3.5). Catalysed by 5'-nucleotidase: AHiyo4_05770.
dCMP <=> dCDP. ATP + dCMP <=> ADP + dCDP (R01665, EC 2.7.4.25). Catalysed by CMP/dCMP kinase: AHiyo4_18450.
Deoxycytidine => Deoxyuridine. Deoxycytidine + H2O <=> Deoxyuridine + Ammonia (R02485, EC 3.5.4.5). Catalysed by cytidine deaminase: AHiyo4_13290.
dCTP => dUTP. dCTP + H2O <=> dUTP + Ammonia (R02325, EC 3.5.4.13). Catalysed by dCTP deaminase: AHiyo4_48410.
dTMP => Thymidine. dTMP + H2O <=> Thymidine + Orthophosphate (R01569, EC 3.1.3.5). Catalysed by 5'-nucleotidase: AHiyo4_05770.
Thymidine => dTMP. ATP + Thymidine <=> ADP + dTMP (R01567, EC 2.7.1.21). Catalysed by thymidine kinase: AHiyo4_50340.
dTTP => dTMP. dTTP + H2O <=> dTMP + Diphosphate (R11323, EC 3.6.1.-). Catalysed by nucleoside triphosphate pyrophosphatase: AHiyo4_14820.
Inosine => Hypoxanthine. Inosine + H2O <=> Hypoxanthine + D-Ribose (R01770, EC 3.2.2.1). Catalysed by purine nucleosidase: AHiyo4_20190.
Adenosine => Adenine. Adenosine + H2O <=> Adenine + D-Ribose (R01245, EC 3.2.2.1). Catalysed by purine nucleosidase: AHiyo4_20190.
Adenosine <=> Adenine. Adenosine + Orthophosphate <=> Adenine + alpha-D-Ribose 1-phosphate (R01561, EC 2.4.2.1). Catalysed by purine-nucleoside phosphorylase: AHiyo4_14690.
Xanthine => Xanthosine 5'-phosphate. Xanthosine 5'-phosphate + Diphosphate <=> Xanthine + 5-Phospho-alpha-D-ribose 1-diphosphate (R02142, EC 2.4.2.8). Catalysed by hypoxanthine phosphoribosyltransferase: AHiyo4_02990.
Xanthosine 5'-phosphate => Xanthosine. Xanthosine 5'-phosphate + H2O <=> Xanthosine + Orthophosphate (R02719, EC 3.1.3.5). Catalysed by 5'-nucleotidase: AHiyo4_05770.
Xanthosine => Xanthine. Xanthosine + H2O <=> Xanthine + D-Ribose (R02143, EC 3.2.2.1). Catalysed by purine nucleosidase: AHiyo4_20190.
Xanthosine <=> Xanthine. Xanthosine + Orthophosphate <=> Xanthine + alpha-D-Ribose 1-phosphate (R02297, EC 2.4.2.1). Catalysed by purine-nucleoside phosphorylase: AHiyo4_14690.
UTP => UMP. UTP + H2O <=> UMP + Diphosphate (R00662, EC 3.6.1.-). Catalysed by nucleoside triphosphate pyrophosphatase: AHiyo4_14820.
CTP => CMP. CTP + H2O <=> CMP + Diphosphate (R00515, EC 3.6.1.-). Catalysed by nucleoside triphosphate pyrophosphatase: AHiyo4_14820.
Guanosine => Guanine. Guanosine + H2O <=> Guanine + D-Ribose (R01677, EC 3.2.2.1). Catalysed by purine nucleosidase: AHiyo4_20190.
XTP => Xanthosine 5'-phosphate. XTP + H2O <=> Xanthosine 5'-phosphate + Diphosphate (R02720, EC 3.6.1.66). Catalysed by XTP/dITP diphosphohydrolase: AHiyo4_30600.
dIDP <=> dITP. ATP + dIDP <=> ADP + dITP (R03530, EC 2.7.4.6). Catalysed by nucleoside-diphosphate kinase: AHiyo4_28120.
dITP => 2'-Deoxyinosine 5'-phosphate. dITP + H2O <=> 2'-Deoxyinosine 5'-phosphate + Diphosphate (R03531, EC 3.6.1.66). Catalysed by XTP/dITP diphosphohydrolase: AHiyo4_30600.
2'-Deoxyinosine 5'-phosphate => Deoxyinosine. 2'-Deoxyinosine 5'-phosphate + H2O <=> Deoxyinosine + Orthophosphate (R12958, EC 3.1.3.5). Catalysed by 5'-nucleotidase: AHiyo4_05770.
Deoxyinosine <=> Hypoxanthine. Deoxyinosine + Orthophosphate <=> Hypoxanthine + 2-Deoxy-D-ribose 1-phosphate (R02748, EC 2.4.2.1). Catalysed by purine-nucleoside phosphorylase: AHiyo4_14690.
IDP <=> ITP. ATP + IDP <=> ADP + ITP (R00722, EC 2.7.4.6). Catalysed by nucleoside-diphosphate kinase: AHiyo4_28120.
dAMP <=> dADP. ATP + dAMP <=> ADP + dADP (R01547, EC 2.7.4.3). Catalysed by adenylate kinase: AHiyo4_36370, AHiyo4_43250.
dAMP => Deoxyadenosine. dAMP + H2O <=> Deoxyadenosine + Orthophosphate (R02088, EC 3.1.3.5). Catalysed by 5'-nucleotidase: AHiyo4_05770.
Deoxyadenosine => Deoxyinosine. Deoxyadenosine + H2O <=> Deoxyinosine + Ammonia (R02556, EC 3.5.4.4). Catalysed by adenosine deaminase: AHiyo4_13360.
Deoxyadenosine <=> Adenine. Deoxyadenosine + Orthophosphate <=> Adenine + 2-Deoxy-D-ribose 1-phosphate (R02557, EC 2.4.2.1). Catalysed by purine-nucleoside phosphorylase: AHiyo4_14690.

Modules complete in this genome
Guanine ribonucleotide biosynthesis, IMP => GDP,GTP (M00050)
Pyrimidine ribonucleotide biosynthesis, UMP => UDP/UTP,CDP/CTP (M00052)
Deoxyribonucleotide biosynthesis, ADP/GDP/CDP/UDP => dATP/dGTP/dCTP/dUTP (M00053)
Pyrimidine deoxyribonucleotide biosynthesis, UDP => dTTP (M00938)
